One subsystem of SRR9205720.asm1 (Gibbons-Lab/2021_microbiome_course_data), a genome-scale metabolic model of an organism or community that the file does not name: 4 reactions and 3 genes.
The model file names no subsystems; reactions are grouped by the subsystem or pathway that their identifiers have in BiGG, VMH, KEGG or MetaCyc, so a group may be only a fragment of its pathway.

1. 3  nucleotidase  guanosine 3  phosphate, EC 3.1.3.6
   Guanosine 3 phosphate + H2O <=> Guanosine + Phosphate  (cytosol)
   Genes: k141_107_57

2. Deoxycytidine kinase, EC 2.7.1.145, 2.7.1.213, 2.7.1.74
   ATP + Deoxycytidine => ADP + DCMP + H+  (cytosol)
   Genes: k141_99_56

3. Phosphoribosylformylglycinamidine synthase, EC 6.3.5.3
   ATP + N2-Formyl-N1-(5-phospho-D-ribosyl)glycinamide + L-Glutamine + H2O => ADP + 2-(Formamido)-N1-(5-phospho-D-ribosyl)acetamidine + L-Glutamate + 2 H+ + Phosphate  (cytosol)
   Genes: k141_113_13

4. Uricase, EC 1.7.3.3
   2 H2O + O2 + Urate => Allantoin + CO2 + Hydrogen peroxide  (cytosol)

Subsystem: Nucleotides and nucleic acids